# Tryptophan metabolism - Methanobacterium sp. MZ-A1
KEGG pathway metn00380
Organism: Methanobacterium sp. MZ-A1 (Prokaryotes > Archaea > Methanobacteriota > Methanobacterium)
Genes are placed on KEGG's reference pathway by orthology. The organism may not use every step.
Class: Metabolism > Amino acid metabolism

[Reactions]
* L-Formylkynurenine => L-Kynurenine. L-Formylkynurenine + H2O <=> Formate + L-Kynurenine (R01959, EC 3.5.1.9). Catalysed by arylformamidase: BK008_05245.
* 3-Hydroxyanthranilate => Cinnavalininate. 2 3-Hydroxyanthranilate + 4 Oxygen <=> Cinnavalininate + 2 Superoxide + 2 Hydrogen peroxide + 2 H+ (R02670, EC 1.11.1.21, 1.11.1.6). Catalysed by catalase: BK008_02795; catalase-peroxidase: BK008_03515.
* (Indol-3-yl)acetamide => Indole-3-acetate. (Indol-3-yl)acetamide + H2O <=> Indole-3-acetate + Ammonia (R03096, EC 3.5.1.4). Catalysed by amidase: BK008_09595.
* Formylanthranilate => Anthranilate. Formylanthranilate + H2O <=> Formate + Anthranilate (R00988, EC 3.5.1.9). Catalysed by arylformamidase: BK008_05245.
* 2-Oxoadipate => Glutaryl-CoA. 2-Oxoadipate + CoA + NAD+ <=> Glutaryl-CoA + CO2 + NADH + H+ (R01933, EC 1.2.1.-). Catalysed by dihydrolipoyl dehydrogenase: BK008_07090.
* Acetoacetyl-CoA => Acetyl-CoA. 2 Acetyl-CoA <=> CoA + Acetoacetyl-CoA (R00238, EC 2.3.1.9). Catalysed by acetyl-CoA C-acetyltransferase: BK008_08975.
* 5-Hydroxy-N-formylkynurenine => 5-Hydroxykynurenine. 5-Hydroxy-N-formylkynurenine + H2O <=> 5-Hydroxykynurenine + Formate (R04911, EC 3.5.1.9). Catalysed by arylformamidase: BK008_05245.
